A KEGG organism pathway
Organism: Chlamydia trachomatis L2b/Ams1 (Prokaryotes > Bacteria > Chlamydiota > Chlamydia)
Derived from the reference map by orthology, which does not show that the pathway is active here.

Reactions
  Phenol => 4-Hydroxybenzoate. 4-Hydroxybenzoate <=> Phenol + CO2 (R01238, EC 4.1.1.61). Catalysed by flavin prenyltransferase: L2BAMS1_00223.

This pathway is Degradation of aromatic compounds - Chlamydia trachomatis L2b/Ams1.
KEGG pathway ctrm01220
Class: Pathway map
